Biotin metabolism in Neisseria macacae ATCC 33926
Subsystem of AGORA 1.03 Neisseria macacae ATCC 33926, a genome-scale metabolic model of Neisseria macacae ATCC 33926. It holds 4 reactions and 5 genes.

1. adenosylmethionine-8-amino-7-oxononanoate transaminase, EC 2.6.1.62
   8-Amino-7-oxononanoate + S-Adenosyl-L-methionine <=> S-Adenosyl-4-methylthio-2-oxobutanoate + 7,8-Diaminononanoate  (cytosol)
   Genes: g.28897.CDS.918

2. dethiobiotin synthase, EC 6.3.3.3
   ATP + CO2 + 7,8-Diaminononanoate => ADP + Dethiobiotin + 3 H+ + phosphate  (cytosol)
   Genes: g.28897.CDS.726

3. Biotin synthase, EC 2.8.1.6
   S-Adenosyl-L-methionine + Dethiobiotin + Sulfur => Biotin + 5-Deoxyadenosine + H+ + L-methionine  (cytosol)
   Genes: g.28897.CDS.1403

4. biotin-carboxyl-carrier-protein:carbon-dioxide ligase (ADP-forming)
   Holocarboxylase (biotin covalent bound to Lys residue of apoC) + ATP + Bicarbonate => ADP + Carboxybiotin-carboxyl-carrier protein + H+ + phosphate  (cytosol)
   Genes: g.28897.CDS.2578 and unknown gene and g.28897.CDS.2532 and unknown gene